Exchange and demand reactions in Bacteroides graminisolvens DSM 19988 JCM 15093
Subsystem of EMBL GEMs Bacteroides graminisolvens DSM 19988 JCM 15093, a genome-scale metabolic model of Bacteroides graminisolvens DSM 19988 JCM 15093. It holds 127 reactions.

Boundary reactions, extracellular space, both ways: (S)-Propane-1,2-diol; D-Glucose; H2O; H+; 2-Phosphoglycolate; L-alanine-D-glutamate-meso-2,6-diaminoheptanedioate; L-Alanine; Chloride; L-alanine-D-glutamate-meso-2,6-diaminoheptanedioate-D-alanine; L-Arabinose; Alpha-L-Arabinan (3 subunits); Acetaldehyde; N-Acetyl-D-glucosamine; Choline; Phosphate; Adenosine; Inosine; Ammonium; Adenine; L-Malate; D-Alanyl-D-alanine; L-Asparagine; L-Cysteine; D-Alanine; L-Glutamine; Glycine; L-Serine; L-Arginine; Allantoin; Cys-Gly; Maltose; Maltotriose; Starch n=1200 repeat units (300 repeat units amylose, 900 repeat units amylopectin, corresponds to potatoe starch); Amylose (n=300 repeat units, alpha-1,4-glc); D Arabinose; Fe3+; Ornithine; Arsenite; Arsenate; Potassium; L-Proline; Cellobiose; Butanesulfonate; Calcium; Choline sulfate; Magnesium; Mn2+; Co2+; Zinc; CO2; Cu2+; O2; L-Cystathionine; L-Glutamate; Cytidine; Deoxyadenosine; Deoxyinosine; Decanoate (n-C10:0); Deoxycytidine; Deoxyguanosine; D-Serine; Deoxyuridine; D-Galacturonate; Fe2+; Enterochelin; Fe-enterobactin; D-Fructose; L-Fucose; D-Galactose; Galactomannan(n=4 repeat units mannose, alpha-1,4 man); Galactomannan (n=600 repeat units mannose, alpha-1,4 man); Galactomannan(n=6 repeat units mannose, alpha-1,4 man); Galactitol; D-Glucuronate; Beta-1,3/1,4-glucan (Barley, n=6, Glc beta1->3,4 Glc); Beta-1,3/1,4-glucan (Barley, n=4, Glc beta1->3,4 Glc); Glycine betaine; Glycolate; Glycogen (n=1500 repeat units) (glc alpha 1,4/6 glc); Glycerol; Guanosine; Guanine; Hydrogen sulfide; 4-Hydroxyphenylacetate; Hypoxanthine; Myo-Inositol; KDO(2)-lipid IV(A); Alpha L Arabinan; Lactose; KDO(2)-lipid (A); L-Lactate; Laminaribiose; Laminarin (n=30 repeat units, beta -1,3 glc); L-Lyxose; Maltoheptaose; Melibiose; Undecaprenyl diphosphate; Nitrate; Nitric oxide; Uridine; Undecaprenyl diphosphate galactose-rhamnose-mannose-abequose-acetyl; Octanoate (n-C8:0); Phenylacetic acid; Phthiocerol dimycocerosate A (Mtb); L-Prolinylglycine; Putrescine; Pullulan (n=1200 repeat units, alpha-1,4 and alph-1,6 bounds); Sulfate; Raffinose; Ribitol; Spermidine; L-Rhamnose; D-Sorbitol; Sucrose; Thymidine; Trehalose; Undecaprenyl phosphate; Uracil; Xanthine; Xanthosine; Xylan (12 backbone units, 3 glcur side chain); Xylan (4 backbone units, 1 glcur side chain); Xylan (8 backbone units, 2 glcur side chain); Xylotriose; D-Xylose; Xylobiose.
Boundary reactions, cytosol, leaves the system: 4-Hydroxy-benzyl alcohol.